# Fatty acid metabolism - Falco peregrinus (peregrine falcon) (part 2 of 2)
KEGG pathway fpg01212
Organism: Falco peregrinus (peregrine falcon) (Eukaryotes > Animals > Birds > Falconiformes)
The steps and any description are KEGG's general ones. This genome's genes are matched to them by orthology.

beta-Oxidation (module M00087, complete in this genome)
25) Butanoyl-CoA <=> Crotonoyl-CoA. Butanoyl-CoA + FAD <=> FADH2 + Crotonoyl-CoA (R01175, EC 1.3.3.6, 1.3.8.1, 1.3.8.7). Catalysed by acyl-CoA oxidase: ACOX3, ACOX1; butyryl-CoA dehydrogenase: ACADS; acyl-CoA dehydrogenase: 101912214, ACADM; short-chain 2-methylacyl-CoA dehydrogenase: ACADSB.
26) Crotonoyl-CoA <=> (S)-3-Hydroxybutanoyl-CoA. (S)-3-Hydroxybutanoyl-CoA <=> Crotonoyl-CoA + H2O (R03026, EC 4.2.1.17). Catalysed by enoyl-CoA hydratase: ECHS1; enoyl-CoA hydratase / 3-hydroxyacyl-CoA dehydrogenase / 3,2-trans-enoyl-CoA isomerase: EHHADH; enoyl-CoA hydratase / long-chain 3-hydroxyacyl-CoA dehydrogenase: HADHA.
27) (S)-3-Hydroxybutanoyl-CoA <=> Acetoacetyl-CoA. (S)-3-Hydroxybutanoyl-CoA + NAD+ <=> Acetoacetyl-CoA + NADH + H+ (R01975, EC 1.1.1.35). Catalysed by 3-hydroxyacyl-CoA dehydrogenase: HADH; enoyl-CoA hydratase / 3-hydroxyacyl-CoA dehydrogenase / 3,2-trans-enoyl-CoA isomerase: EHHADH.
28) Acetoacetyl-CoA <=> Acetyl-CoA. 2 Acetyl-CoA <=> CoA + Acetoacetyl-CoA (R00238, EC 2.3.1.16, 2.3.1.9). Catalysed by acetyl-CoA C-acetyltransferase: ACAT2, ACAT1; acetyl-CoA acyltransferase 2: ACAA2; acetyl-CoA acyltransferase: HADHB; acetyl-CoA acyltransferase 1: ACAA1.

Fatty acid elongation in mitochondria (module M00085, complete in this genome)
1) Acyl-CoA + Acetyl-CoA => 3-Oxoacyl-CoA. Acyl-CoA + Acetyl-CoA <=> CoA + 3-Oxoacyl-CoA (R00391, EC 2.3.1.16). Catalysed by acetyl-CoA acyltransferase 2: ACAA2; acetyl-CoA acyltransferase: HADHB.
2) 3-Oxoacyl-CoA => (3S)-3-Hydroxyacyl-CoA. (3S)-3-Hydroxyacyl-CoA + NAD+ <=> 3-Oxoacyl-CoA + NADH + H+ (R01778, EC 1.1.1.211, 1.1.1.35). Catalysed by 3-hydroxyacyl-CoA dehydrogenase: HADH; enoyl-CoA hydratase / long-chain 3-hydroxyacyl-CoA dehydrogenase: HADHA.
3) (3S)-3-Hydroxyacyl-CoA => trans-2,3-Dehydroacyl-CoA. (3S)-3-Hydroxyacyl-CoA <=> trans-2,3-Dehydroacyl-CoA + H2O (R02685, EC 4.2.1.17). Catalysed by enoyl-CoA hydratase: ECHS1; enoyl-CoA hydratase / long-chain 3-hydroxyacyl-CoA dehydrogenase: HADHA.
4) trans-2,3-Dehydroacyl-CoA => Acyl-CoA. Acyl-CoA + NADP+ <=> trans-2,3-Dehydroacyl-CoA + NADPH + H+ (R07162, EC 1.3.1.38). Catalysed by mitochondrial enoyl-[acyl-carrier protein] reductase / trans-2-enoyl-CoA reductase: MECR.
5) From the substrate of step 1: Butanoyl-CoA + Acetyl-CoA <=> 3-Oxohexanoyl-CoA. Reaction R01177 (ACAT2, ACAT1, ACAA2, HADHB, ACAA1), as in step 24 of module M00087.
6) 3-Oxohexanoyl-CoA <=> (S)-Hydroxyhexanoyl-CoA. Reaction R04748 (HADH, EHHADH, HADHA), as in step 23 of module M00087.
7) (S)-Hydroxyhexanoyl-CoA <=> trans-Hex-2-enoyl-CoA. Reaction R04749 (ECHS1, EHHADH, HADHA), as in step 22 of module M00087.
8) trans-Hex-2-enoyl-CoA => Hexanoyl-CoA. trans-Hex-2-enoyl-CoA + NADPH + H+ <=> Hexanoyl-CoA + NADP+ (R06985, EC 1.3.1.38). Catalysed by mitochondrial enoyl-[acyl-carrier protein] reductase / trans-2-enoyl-CoA reductase: MECR.
9) Hexanoyl-CoA + Acetyl-CoA <=> 3-Oxooctanoyl-CoA. Reaction R04747 (ACAA2, HADHB, ACAA1), as in step 20 of module M00087.
10) 3-Oxooctanoyl-CoA <=> (S)-3-Hydroxyoctanoyl-CoA. Reaction R04745 (HADH, EHHADH, HADHA), as in step 19 of module M00087.
11) (S)-3-Hydroxyoctanoyl-CoA <=> trans-Oct-2-enoyl-CoA. Reaction R04746 (ECHS1, EHHADH, HADHA), as in step 18 of module M00087.
12) trans-Oct-2-enoyl-CoA => Octanoyl-CoA. Octanoyl-CoA + NADP+ <=> trans-Oct-2-enoyl-CoA + NADPH + H+ (R03776, EC 1.3.1.38). Catalysed by mitochondrial enoyl-[acyl-carrier protein] reductase / trans-2-enoyl-CoA reductase: MECR.
13) Octanoyl-CoA + Acetyl-CoA <=> 3-Oxodecanoyl-CoA. Reaction R03778 (ACAA2, HADHB, ACAA1), as in step 16 of module M00087.
14) 3-Oxodecanoyl-CoA <=> (S)-Hydroxydecanoyl-CoA. Reaction R04743 (HADH, EHHADH, HADHA), as in step 15 of module M00087.
15) (S)-Hydroxydecanoyl-CoA <=> trans-Dec-2-enoyl-CoA. Reaction R04744 (ECHS1, EHHADH, HADHA), as in step 14 of module M00087.
16) trans-Dec-2-enoyl-CoA => Decanoyl-CoA. Decanoyl-CoA + NADP+ <=> trans-Dec-2-enoyl-CoA + NADPH + H+ (R04753, EC 1.3.1.38). Catalysed by mitochondrial enoyl-[acyl-carrier protein] reductase / trans-2-enoyl-CoA reductase: MECR.
17) Decanoyl-CoA + Acetyl-CoA <=> 3-Oxododecanoyl-CoA. Reaction R04742 (ACAA2, HADHB, ACAA1), as in step 12 of module M00087.
18) 3-Oxododecanoyl-CoA <=> (S)-3-Hydroxydodecanoyl-CoA. Reaction R04741 (HADH, EHHADH, HADHA), as in step 11 of module M00087.
19) (S)-3-Hydroxydodecanoyl-CoA <=> 2-trans-Dodecenoyl-CoA. Reaction R04170 (ECHS1, EHHADH, HADHA), as in step 10 of module M00087.
20) 2-trans-Dodecenoyl-CoA => Lauroyl-CoA. Lauroyl-CoA + NADP+ <=> 2-trans-Dodecenoyl-CoA + NADPH + H+ (R03856, EC 1.3.1.38). Catalysed by mitochondrial enoyl-[acyl-carrier protein] reductase / trans-2-enoyl-CoA reductase: MECR.
21) Lauroyl-CoA + Acetyl-CoA <=> 3-Oxotetradecanoyl-CoA. Reaction R03858 (ACAA2, HADHB, ACAA1), as in step 8 of module M00087.
22) 3-Oxotetradecanoyl-CoA <=> (S)-3-Hydroxytetradecanoyl-CoA. Reaction R04739 (HADH, EHHADH, HADHA), as in step 7 of module M00087.
23) (S)-3-Hydroxytetradecanoyl-CoA <=> trans-Tetradec-2-enoyl-CoA. Reaction R04740 (ECHS1, EHHADH, HADHA), as in step 6 of module M00087.
24) trans-Tetradec-2-enoyl-CoA => Tetradecanoyl-CoA. Tetradecanoyl-CoA + NADP+ <=> trans-Tetradec-2-enoyl-CoA + NADPH + H+ (R03989, EC 1.3.1.38). Catalysed by mitochondrial enoyl-[acyl-carrier protein] reductase / trans-2-enoyl-CoA reductase: MECR.
25) Tetradecanoyl-CoA + Acetyl-CoA <=> 3-Oxopalmitoyl-CoA. Reaction R03991 (ACAA2, HADHB, ACAA1), as in step 4 of module M00087.
26) 3-Oxopalmitoyl-CoA <=> (S)-3-Hydroxyhexadecanoyl-CoA. Reaction R04737 (HADH, EHHADH, HADHA), as in step 3 of module M00087.
27) (S)-3-Hydroxyhexadecanoyl-CoA <=> trans-Hexadec-2-enoyl-CoA. Reaction R04738 (ECHS1, EHHADH, HADHA), as in step 2 of module M00087.
28) trans-Hexadec-2-enoyl-CoA => Palmitoyl-CoA. Palmitoyl-CoA + NADP+ <=> trans-Hexadec-2-enoyl-CoA + NADPH + H+ (R01278, EC 1.3.1.38). Catalysed by mitochondrial enoyl-[acyl-carrier protein] reductase / trans-2-enoyl-CoA reductase: MECR.

beta-Oxidation, peroxisome, VLCFA (module M00861, complete in this genome)
1) (6Z,9Z,12Z,15Z,18Z,21Z)-Tetracosahexaenoyl-CoA => (2E,6Z,9Z,12Z,15Z,18Z,21Z)-Tetracosaheptaenoyl-CoA. (6Z,9Z,12Z,15Z,18Z,21Z)-Tetracosahexaenoyl-CoA + Oxygen <=> (2E,6Z,9Z,12Z,15Z,18Z,21Z)-Tetracosaheptaenoyl-CoA + Hydrogen peroxide (R07934, EC 1.3.3.6). Catalysed by acyl-CoA oxidase: ACOX3, ACOX1.
2) (2E,6Z,9Z,12Z,15Z,18Z,21Z)-Tetracosaheptaenoyl-CoA => (3R,6Z,9Z,12Z,15Z,18Z,21Z)-3-Hydroxytetracosahexaenoyl-CoA. (3R,6Z,9Z,12Z,15Z,18Z,21Z)-3-Hydroxytetracosahexaenoyl-CoA <=> (2E,6Z,9Z,12Z,15Z,18Z,21Z)-Tetracosaheptaenoyl-CoA + H2O (R07935, EC 4.2.1.119). Catalysed by (3R)-3-hydroxyacyl-CoA dehydrogenase / 3a,7a,12a-trihydroxy-5b-cholest-24-enoyl-CoA hydratase / enoyl-CoA hydratase 2: HSD17B4 (101917400).
3) (3R,6Z,9Z,12Z,15Z,18Z,21Z)-3-Hydroxytetracosahexaenoyl-CoA => (6Z,9Z,12Z,15Z,18Z,21Z)-3-Oxotetracosahexaenoyl-CoA. (3R,6Z,9Z,12Z,15Z,18Z,21Z)-3-Hydroxytetracosahexaenoyl-CoA + NAD+ <=> (6Z,9Z,12Z,15Z,18Z,21Z)-3-Oxotetracosahexaenoyl-CoA + NADH + H+ (R07936, EC 1.1.1.-). Catalysed by (3R)-3-hydroxyacyl-CoA dehydrogenase / 3a,7a,12a-trihydroxy-5b-cholest-24-enoyl-CoA hydratase / enoyl-CoA hydratase 2: HSD17B4.
4) (6Z,9Z,12Z,15Z,18Z,21Z)-3-Oxotetracosahexaenoyl-CoA => (4Z,7Z,10Z,13Z,16Z,19Z)-Docosahexaenoyl-CoA. (4Z,7Z,10Z,13Z,16Z,19Z)-Docosahexaenoyl-CoA + Acetyl-CoA <=> CoA + (6Z,9Z,12Z,15Z,18Z,21Z)-3-Oxotetracosahexaenoyl-CoA (R07937, EC 2.3.1.16, 2.3.1.176). Catalysed by acetyl-CoA acyltransferase 1: ACAA1; sterol carrier protein 2: SCP2 (101913645).
5) New starting compound: (6Z,9Z,12Z,15Z,18Z)-Tetracosapentaenoyl-CoA => (2E,6Z,9Z,12Z,15Z,18Z)-Tetracosahexaenoyl-CoA. (6Z,9Z,12Z,15Z,18Z)-Tetracosapentaenoyl-CoA + Oxygen <=> (2E,6Z,9Z,12Z,15Z,18Z)-Tetracosahexaenoyl-CoA + Hydrogen peroxide (R07950, EC 1.3.3.6). Catalysed by acyl-CoA oxidase: ACOX3, ACOX1.
6) (2E,6Z,9Z,12Z,15Z,18Z)-Tetracosahexaenoyl-CoA => (3R,6Z,9Z,12Z,15Z,18Z)-3-Hydroxytetracosapentaenoyl-CoA. (3R,6Z,9Z,12Z,15Z,18Z)-3-Hydroxytetracosapentaenoyl-CoA <=> (2E,6Z,9Z,12Z,15Z,18Z)-Tetracosahexaenoyl-CoA + H2O (R07951, EC 4.2.1.119). Catalysed by (3R)-3-hydroxyacyl-CoA dehydrogenase / 3a,7a,12a-trihydroxy-5b-cholest-24-enoyl-CoA hydratase / enoyl-CoA hydratase 2: HSD17B4.
7) (3R,6Z,9Z,12Z,15Z,18Z)-3-Hydroxytetracosapentaenoyl-CoA => (6Z,9Z,12Z,15Z,18Z)-3-Oxotetracosapentaenoyl-CoA. (3R,6Z,9Z,12Z,15Z,18Z)-3-Hydroxytetracosapentaenoyl-CoA + NAD+ <=> (6Z,9Z,12Z,15Z,18Z)-3-Oxotetracosapentaenoyl-CoA + NADH + H+ (R07952, EC 1.1.1.-). Catalysed by (3R)-3-hydroxyacyl-CoA dehydrogenase / 3a,7a,12a-trihydroxy-5b-cholest-24-enoyl-CoA hydratase / enoyl-CoA hydratase 2: HSD17B4.
8) (6Z,9Z,12Z,15Z,18Z)-3-Oxotetracosapentaenoyl-CoA => (4Z,7Z,10Z,13Z,16Z)-Docosapentaenoyl-CoA. (4Z,7Z,10Z,13Z,16Z)-Docosapentaenoyl-CoA + Acetyl-CoA <=> CoA + (6Z,9Z,12Z,15Z,18Z)-3-Oxotetracosapentaenoyl-CoA (R07953, EC 2.3.1.16, 2.3.1.176). Catalysed by acetyl-CoA acyltransferase 1: ACAA1; sterol carrier protein 2: SCP2.

Fatty acid biosynthesis, initiation (module M00082, complete in this genome)
1) Acetyl-CoA => Malonyl-CoA. ATP + Acetyl-CoA + HCO3- <=> ADP + Orthophosphate + Malonyl-CoA (R00742, EC 6.4.1.2). Catalysed by acetyl-CoA carboxylase / biotin carboxylase 1: ACACA (101913191).
2) Malonyl-CoA => Malonyl-[acyl-carrier protein]. Malonyl-CoA + Acyl-carrier protein <=> CoA + Malonyl-[acyl-carrier protein] (R01626, EC 2.3.1.39, 2.3.1.85). Catalysed by [acyl-carrier-protein] S-malonyltransferase: MCAT (101921574); fatty acid synthase, animal type: FASN.
3) From the substrate of step 1: Acetyl-CoA => Acetyl-[acyl-carrier protein]. Acetyl-CoA + Acyl-carrier protein <=> CoA + Acetyl-[acyl-carrier protein] (R01624, EC 2.3.1.85). Catalysed by fatty acid synthase, animal type: FASN.
4) Acetyl-[acyl-carrier protein] + Malonyl-[acyl-carrier protein] => Acetoacetyl-[acp]. Reaction R04355 (FASN, OXSM), as in step 1 of module M00083.

Further reactions
- Hexadecanoic acid => Palmitoyl-CoA. ATP + Hexadecanoic acid + CoA <=> AMP + Palmitoyl-CoA + Diphosphate (R01280, EC 6.2.1.3). Catalysed by long-chain-fatty-acid---CoA ligase: ACSL6 (101912585), ACSL5 (101912633), ACSL1 (101913870), ACSL4 (101914929), ACSL3 (101922059); long-chain-fatty-acid---CoA ligase: ACSBG1 (101911412), ACSBG2 (101923427).
- Hexadecanoyl-[acp] => Hexadecanoic acid. Hexadecanoyl-[acp] + H2O <=> Acyl-carrier protein + Hexadecanoic acid (R01706, EC 2.3.1.85). Catalysed by fatty acid synthase, animal type: FASN.
- Hexadecanoyl-[acp] => 3-Oxostearoyl-[acp]. Hexadecanoyl-[acp] + Malonyl-[acyl-carrier protein] <=> 3-Oxostearoyl-[acp] + Acyl-carrier protein + CO2 (R07762, EC 2.3.1.179, 2.3.1.199). Catalysed by 3-oxoacyl-[acyl-carrier-protein] synthase II: OXSM; elongation of very long chain fatty acids protein 6: ELOVL6 (101916709).
- Palmitoyl-CoA => Hexadecanoic acid. Palmitoyl-CoA + H2O <=> CoA + Hexadecanoic acid (R01274, EC 3.1.2.22). Catalysed by palmitoyl-protein thioesterase: PPT1 (101924773).
- Palmitoyl-CoA => 3-Oxostearoyl-CoA. Malonyl-CoA + Palmitoyl-CoA <=> 3-Oxostearoyl-CoA + CoA + CO2 (R07758, EC 2.3.1.199). Catalysed by elongation of very long chain fatty acids protein 6: ELOVL6.
- 3-Oxostearoyl-CoA => 3-Hydroxyoctadecanoyl-CoA. 3-Oxostearoyl-CoA + NADPH + H+ <=> 3-Hydroxyoctadecanoyl-CoA + NADP+ (R07759, EC 1.1.1.330). Catalysed by 17beta-estradiol 17-dehydrogenase / very-long-chain 3-oxoacyl-CoA reductase: HSD17B12 (101917180).
- 3-Hydroxyoctadecanoyl-CoA => (2E)-Octadecenoyl-CoA. 3-Hydroxyoctadecanoyl-CoA <=> (2E)-Octadecenoyl-CoA + H2O (R07760, EC 4.2.1.134). Catalysed by very-long-chain (3R)-3-hydroxyacyl-CoA dehydratase: HACD4 (101913688), HACD3 (101913832), HACD1 (101917611), HACD2 (101924533).
- (2E)-Octadecenoyl-CoA => Stearoyl-CoA. (2E)-Octadecenoyl-CoA + NADPH + H+ <=> Stearoyl-CoA + NADP+ (R07761, EC 1.3.1.93). Catalysed by very-long-chain enoyl-CoA reductase: TECR (101910412), 101911436.
- Links Stearoyl-CoA and Oleoyl-CoA. Stearoyl-CoA + 2 Ferrocytochrome b5 + Oxygen + 2 H+ <=> Oleoyl-CoA + 2 Ferricytochrome b5 + 2 H2O (R02222, EC 1.14.19.1). Catalysed by stearoyl-CoA desaturase (Delta-9 desaturase): SCD (101910922), SCD5 (101920576).
- Linoleoyl-CoA => gamma-Linolenoyl-CoA. Linoleoyl-CoA + 2 Ferrocytochrome b5 + Oxygen + 2 H+ <=> gamma-Linolenoyl-CoA + 2 Ferricytochrome b5 + 2 H2O (R03814, EC 1.14.19.3). Catalysed by acyl-CoA 6-desaturase (Delta-6 desaturase): FADS2 (101910606).
- (9Z,12Z,15Z)-Octadecatrienoyl-CoA => (6Z,9Z,12Z,15Z)-Octadecatetraenoyl-CoA. (9Z,12Z,15Z)-Octadecatrienoyl-CoA + 2 Ferrocytochrome b5 + Oxygen + 2 H+ <=> (6Z,9Z,12Z,15Z)-Octadecatetraenoyl-CoA + 2 Ferricytochrome b5 + 2 H2O (R07933, EC 1.14.19.3). Catalysed by acyl-CoA 6-desaturase (Delta-6 desaturase): FADS2.
- Oleoyl-CoA => (6Z,9Z)-Octadecadienoyl-CoA. Oleoyl-CoA + 2 Ferrocytochrome b5 + Oxygen + 2 H+ <=> (6Z,9Z)-Octadecadienoyl-CoA + 2 Ferricytochrome b5 + 2 H2O (R12167, EC 1.14.19.3). Catalysed by acyl-CoA 6-desaturase (Delta-6 desaturase): FADS2.
- L-Palmitoylcarnitine => Palmitoyl-CoA. Palmitoyl-CoA + L-Carnitine <=> CoA + L-Palmitoylcarnitine (R01923, EC 2.3.1.21). Catalysed by carnitine O-palmitoyltransferase 1, liver isoform: CPT1A (101915684); carnitine O-palmitoyltransferase 2: CPT2 (101916680); carnitine O-palmitoyltransferase 1, muscle isoform: CPT1B (101916323).
- (9Z,12Z,15Z,18Z,21Z)-Tetracosapentaenoyl-CoA => (6Z,9Z,12Z,15Z,18Z,21Z)-Tetracosahexaenoyl-CoA. (9Z,12Z,15Z,18Z,21Z)-Tetracosapentaenoyl-CoA + 2 Ferrocytochrome b5 + Oxygen + 2 H+ <=> (6Z,9Z,12Z,15Z,18Z,21Z)-Tetracosahexaenoyl-CoA + 2 Ferricytochrome b5 + 2 H2O (R11110, EC 1.14.19.3). Catalysed by acyl-CoA 6-desaturase (Delta-6 desaturase): FADS2.
- (9Z,12Z,15Z,18Z)-Tetracosatetraenoyl-CoA => (6Z,9Z,12Z,15Z,18Z)-Tetracosapentaenoyl-CoA. (9Z,12Z,15Z,18Z)-Tetracosatetraenoyl-CoA + 2 Ferrocytochrome b5 + Oxygen + 2 H+ <=> (6Z,9Z,12Z,15Z,18Z)-Tetracosapentaenoyl-CoA + 2 Ferricytochrome b5 + 2 H2O (R11111, EC 1.14.19.3). Catalysed by acyl-CoA 6-desaturase (Delta-6 desaturase): FADS2.
- Icosenoyl-CoA => (8Z,11Z)-Icosadienoyl-CoA. Icosenoyl-CoA + 2 Ferrocytochrome b5 + Oxygen + 2 H+ <=> (8Z,11Z)-Icosadienoyl-CoA + 2 Ferricytochrome b5 + 2 H2O (R12168, EC 1.14.19.3). Catalysed by acyl-CoA 6-desaturase (Delta-6 desaturase): FADS2.
- (8Z,11Z)-Icosadienoyl-CoA => (5Z,8Z,11Z)-Icosatrienoyl-CoA. (8Z,11Z)-Icosadienoyl-CoA + 2 Ferrocytochrome b5 + Oxygen + 2 H+ <=> (5Z,8Z,11Z)-Icosatrienoyl-CoA + 2 Ferricytochrome b5 + 2 H2O (R12169, EC 1.14.19.44). Catalysed by acyl-CoA (8-3)-desaturase (Delta-5 desaturase): 101910435, FADS1 (101912001), 106112851.
- (11Z,14Z,17Z)-Icosatrienoyl-CoA => (8Z,11Z,14Z,17Z)-Icosatetraenoyl-CoA. (11Z,14Z,17Z)-Icosatrienoyl-CoA + 2 Ferrocytochrome b5 + Oxygen + 2 H+ <=> (8Z,11Z,14Z,17Z)-Icosatetraenoyl-CoA + 2 Ferricytochrome b5 + 2 H2O (R12170, EC 1.14.19.3). Catalysed by acyl-CoA 6-desaturase (Delta-6 desaturase): FADS2.
- (8Z,11Z,14Z,17Z)-Icosatetraenoyl-CoA => (5Z,8Z,11Z,14Z,17Z)-Icosapentaenoyl-CoA. (8Z,11Z,14Z,17Z)-Icosatetraenoyl-CoA + 2 Ferrocytochrome b5 + Oxygen + 2 H+ <=> (5Z,8Z,11Z,14Z,17Z)-Icosapentaenoyl-CoA + 2 Ferricytochrome b5 + 2 H2O (R11060, EC 1.14.19.44). Catalysed by acyl-CoA (8-3)-desaturase (Delta-5 desaturase): 101910435, FADS1, 106112851.
- (11Z,14Z)-Icosadienoyl-CoA => 8,11,14-Eicosatrienoyl-CoA. (11Z,14Z)-Icosadienoyl-CoA + 2 Ferrocytochrome b5 + Oxygen + 2 H+ <=> 8,11,14-Eicosatrienoyl-CoA + 2 Ferricytochrome b5 + 2 H2O (R12171, EC 1.14.19.3). Catalysed by acyl-CoA 6-desaturase (Delta-6 desaturase): FADS2.
- 8,11,14-Eicosatrienoyl-CoA => Arachidonyl-CoA. 8,11,14-Eicosatrienoyl-CoA + 2 Ferrocytochrome b5 + Oxygen + 2 H+ <=> Arachidonyl-CoA + 2 Ferricytochrome b5 + 2 H2O (R11059, EC 1.14.19.44). Catalysed by acyl-CoA (8-3)-desaturase (Delta-5 desaturase): 101910435, FADS1, 106112851.
- Malonate => Malonyl-CoA. ATP + Malonate + CoA <=> AMP + Diphosphate + Malonyl-CoA (R12300, EC 6.2.1.76, 6.2.1.-). Catalysed by malonyl-CoA/methylmalonyl-CoA synthetase: ACSF3 (101914803).

Other genes on the map
- ELOVL2 (101916881): ELOVL fatty acid elongase 2 [K10205; EC 2.3.1.199]
- ELOVL5 (101924954): ELOVL fatty acid elongase 5 [K10244; EC 2.3.1.199]
- ELOVL1 (101918168): ELOVL fatty acid elongase 1 [K10247; EC 2.3.1.199]
- ELOVL4 (101919974): ELOVL fatty acid elongase 4 [K10249; EC 2.3.1.199]
- 101921045: elongation of very long chain fatty acids protein 4-like [K10249; EC 2.3.1.199]
- ELOVL7 (101920661): ELOVL fatty acid elongase 7 [K10250; EC 2.3.1.199]

Modules complete in this genome
- beta-Oxidation, acyl-CoA synthesis (M00086)
- Fatty acid elongation in endoplasmic reticulum (M00415)
- Fatty acid biosynthesis, initiation (M00082)
- Fatty acid biosynthesis, elongation (M00083)
- Fatty acid elongation in mitochondria (M00085)
- beta-Oxidation (M00087)
- beta-Oxidation, peroxisome, VLCFA (M00861)
